Glycine and Serine Metabolism in an organism or community that the file does not name
Subsystem of bin_19 (hariszaf/microbetag), a genome-scale metabolic model of an organism or community that the file does not name. It holds 10 reactions and 9 genes.
The model file names no subsystems; reactions are grouped by the subsystem or pathway that their identifiers have in BiGG, VMH, KEGG or MetaCyc, so a group may be only a fragment of its pathway.

reaction | equation | compartment | EC | gene rule | PMID
D-serine dehydrogenase | Nicotinamide adenine dinucleotide phosphate + D-Serine <=> 2-Aminomalonate semialdehyde + H+ + Nicotinamide adenine dinucleotide phosphate - reduced | cytosol | - | bin_19_peg_3493 | -
L-serine dehydrogenase | Nicotinamide adenine dinucleotide phosphate + L-Serine <=> 2-Aminomalonate semialdehyde + H+ + Nicotinamide adenine dinucleotide phosphate - reduced | cytosol | 1.1.1.276 | bin_19_peg_3493 | -
Glycine hydroxymethyltransferase, reversible | L-Serine + 5,6,7,8-Tetrahydrofolate <=> Glycine + H2O + 5,10-Methylenetetrahydrofolate | cytosol | 2.1.2.1 | bin_19_peg_852 | -
Glycine C-acetyltransferase | Acetyl-CoA + Glycine <=> L-2-Amino-3-oxobutanoate + Coenzyme A | cytosol | 2.3.1.29, 2.3.1.37 | bin_19_peg_1576 | -
Glycerate kinase | ATP + (R)-Glycerate => D-Glycerate 2-phosphate + ADP + H+ | cytosol | 2.7.1.165, 2.7.1.31 | bin_19_peg_587 | -
Phosphoglycerate dehydrogenase | 3-Phospho-D-glycerate + Nicotinamide adenine dinucleotide => 3-Phosphohydroxypyruvate + H+ + Nicotinamide adenine dinucleotide - reduced | cytosol | 1.1.1.95 | bin_19_peg_3177 | -
Phosphoserine transaminase | 3-Phosphohydroxypyruvate + L-Glutamate => 2-Oxoglutarate + O-Phospho-L-serine | cytosol | 2.6.1.52 | bin_19_peg_3204 | -
Sarcosine oxidase | H2O + O2 + Sarcosine => Formaldehyde + Glycine + Hydrogen peroxide | cytosol | 1.5.3.1 | bin_19_peg_1953 | -
L-serine deaminase | L-Serine => Ammonium + Pyruvate | cytosol | 4.3.1.15, 4.3.1.17, 4.3.1.19 | bin_19_peg_3143 | -
L-threonine dehydrogenase | Nicotinamide adenine dinucleotide + L-Threonine => L-2-Amino-3-oxobutanoate + H+ + Nicotinamide adenine dinucleotide - reduced | cytosol | 1.1.1.103 | bin_19_peg_1971 | -